TK_10_Zielinski_2017_core (PhysiCelldFBA/dfba_sbml_models): Nucleotide Salvage Pathway
Organism: Homo sapiens
17 reactions and 14 genes.
The model file names no subsystems; reactions are grouped by the subsystem or pathway that their identifiers have in BiGG, VMH, KEGG or MetaCyc, so a group may be only a fragment of its pathway.

1. adenylate kinase, EC 2.7.4.3
   AMP + ATP <-> 2 ADP  (cytosol)
   Genes: AK1 or AK5 or AK5 or AK7

2. adentylate kinase (GTP), EC 2.7.4.10, 2.7.4.4
   AMP + GTP <-> ADP + GDP  (cytosol)
   Genes: AK5 or AK5

3. guanylate kinase (GMP:ATP), EC 2.7.4.8
   ATP + GMP <-> ADP + GDP  (cytosol)
   Genes: GUK1

4. nucleoside-diphosphate kinase (ATP:GDP), EC 2.7.4.6
   ATP + GDP <-> ADP + GTP  (cytosol)
   Genes: (NME1 and NME2) or (NME1 and NME2) or NME3 or NME7 or NME6 or NME7

5. nucleoside-diphosphate kinase (ATP:UDP), EC 2.7.4.6
   ATP + UDP <-> ADP + UTP  (cytosol)
   Genes: (NME1 and NME2) or (NME1 and NME2) or NME3 or NME6 or NME7 or NME7

6. nucleoside-diphosphate kinase (ATP:CDP), EC 2.7.4.6
   ATP + CDP <-> ADP + CTP  (cytosol)
   Genes: (NME1 and NME2) or (NME1 and NME2) or NME3 or NME6 or NME7 or NME7

7. ribonucleoside-diphosphate reductase (ADP), EC 1.17.4.1
   ADP + Reduced thioredoxin -> dADP + H2O + Oxidized thioredoxin  (cytosol)
   Genes: RRM1 and RRM2

8. nucleoside-diphosphate kinase (ATP:dADP), EC 2.7.4.6
   ATP + dADP <-> ADP + dATP  (cytosol)
   Genes: (NME1 and NME2) or (NME1 and NME2) or NME3 or NME6 or NME7 or NME7

9. ribonucleoside-diphosphate reductase (GDP), EC 1.17.4.1
   GDP + Reduced thioredoxin -> dGDP + H2O + Oxidized thioredoxin  (cytosol)
   Genes: RRM1 and RRM2

10. nucleoside-diphosphate kinase (ATP:dGDP), EC 2.7.4.6
   ATP + dGDP <-> ADP + dGTP  (cytosol)
   Genes: (NME1 and NME2) or (NME1 and NME2) or NME3 or NME6 or NME7 or NME7

11. ribonucleoside-diphosphate reductase (CDP), EC 1.17.4.1
   CDP + Reduced thioredoxin -> dCDP + H2O + Oxidized thioredoxin  (cytosol)
   Genes: RRM1 and RRM2

12. nucleoside-diphosphate kinase (ATP:dCDP), EC 2.7.4.6
   ATP + dCDP <-> ADP + dCTP  (cytosol)
   Genes: (NME1 and NME2) or (NME1 and NME2) or NME3 or NME6 or NME7 or NME7

13. ribonucleoside-diphosphate reductase (UDP), EC 1.17.4.1
   Reduced thioredoxin + UDP -> dUDP + H2O + Oxidized thioredoxin  (cytosol)
   Genes: RRM1 and RRM2

14. thymidylate synthase, EC 2.1.1.45
   dUMP + 5,10-Methylenetetrahydrofolate -> 7,8-Dihydrofolate + dTMP  (cytosol)
   Genes: TYMS

15. dTMP kinase, EC 2.7.4.12, 2.7.4.13, 2.7.4.9
   ATP + dTMP <-> ADP + dTDP  (cytosol)
   Genes: DTYMK

16. nucleoside-diphosphate kinase (ATP:dTDP), EC 2.7.4.6
   ATP + dTDP <-> ADP + dTTP  (cytosol)
   Genes: (NME1 and NME2) or (NME1 and NME2) or NME3 or NME6 or NME7 or NME7

17. UMP kinase, EC 2.7.4.14, 2.7.4.22, 2.7.4.4
   ATP + UMP <-> ADP + UDP  (cytosol)
   Genes: CMPK1

Genes: AK1, AK5, AK7, DTYMK, GUK1, NME1, NME2, NME3, NME7, NME6, RRM1, RRM2, TYMS, CMPK1